One subsystem of Path2Models BMID000000141717, a genome-scale metabolic model of Flavobacterium branchiophilum (strain FL-15): 21 reactions and 4 genes.
The model assigns no subsystems; reactions are grouped by the KEGG pathway of their KEGG reaction, so a group may be only a fragment of its pathway. Arrows are two-way because the pipeline did not curate directions.

- H2O + lutein + NAD(+) <=> H(+) + NADH(2-) + alpha-cryptoxanthin + dioxygen in the intracellular. alpha-cryptoxanthin,NADH:oxygen 3-oxidoreductase (EC 1.14.13.129), encoded by FBFL15_2142.
- H2O + 3'-hydroxyechinenone + NAD(+) <=> H(+) + NADH(2-) + echinenone + dioxygen in the intracellular. echinenone,NADH:oxygen 3'-oxidoreductase (EC 1.14.13.129), encoded by FBFL15_2142.
- H2O + 3-hydroxyechinenone + NAD(+) <=> H(+) + NADH(2-) + echinenone + dioxygen in the intracellular. echinenone,NADH:oxygen 3-oxidoreductase (EC 1.14.13.129), encoded by FBFL15_2142.
- H2O + adonirubin + NAD(+) <=> H(+) + NADH(2-) + canthaxanthin + dioxygen in the intracellular. canthaxanthin,NADH:oxygen 3-oxidoreductase (EC 1.14.13.129), encoded by FBFL15_2142.
- H2O + astaxanthin + NAD(+) <=> H(+) + NADH(2-) + adonirubin + dioxygen in the intracellular. phoenicoxanthin,NADH:oxygen 3'-oxidoreductase (EC 1.14.13.129), encoded by FBFL15_2142.
- H2O + adonixanthin + NAD(+) <=> H(+) + NADH(2-) + 3'-hydroxyechinenone + dioxygen in the intracellular. 3'-hydroxyechinenone,NADH:oxygen 3-oxidoreductase (EC 1.14.13.129), encoded by FBFL15_2142.
- H2O + adonixanthin + NAD(+) <=> H(+) + NADH(2-) + dioxygen + 3-hydroxyechinenone in the intracellular. 3-hydroxyechinenone,NADH:oxygen 3'-oxidoreductase (EC 1.14.13.129), encoded by FBFL15_2142.
- H2O + zeaxanthin + NAD(+) <=> H(+) + NADH(2-) + beta-cryptoxanthin + dioxygen in the intracellular. beta-cryptoxanthin,NADH:oxygen 3'-oxidoreductase (EC 1.14.13.129), encoded by FBFL15_2142.
- beta-cryptoxanthin + H2O + NAD(+) <=> H(+) + NADH(2-) + dioxygen + all-trans-beta-carotene in the intracellular. beta-carotene,NADH:oxygen 3-oxidoreductase (EC 1.14.13.129), encoded by FBFL15_2142.
- all-trans-beta-carotene <=> gamma-carotene in the intracellular. carotenoid beta-end group lyase (decyclizing) (EC 5.5.1.19), encoded by FBFL15_2138.
- lycopene <=> gamma-carotene in the intracellular. carotenoid beta-end group lyase (decyclizing) (EC 5.5.1.19), encoded by FBFL15_2138.
- H2O + NAD(+) + zeinoxanthin <=> H(+) + NADH(2-) + alpha-carotene + dioxygen in the intracellular. alpha-carotene,NADH:oxygen 3-oxidoreductase (EC 1.14.13.129), encoded by FBFL15_2142.
- delta-carotene <=> alpha-carotene in the intracellular. carotenoid beta-end group lyase (decyclizing) (EC 5.5.1.-, 5.5.1.19), encoded by FBFL15_2138.
- 2 H2O + lycopene + an oxidized electron acceptor <=> AH2 + dioxygen + neurosporene in the intracellular. Neurosporene, hydrogen-donor:oxygen oxidoreductase (EC 1.3.5.6, 1.3.99.26, 1.3.99.30, 1.3.99.31), encoded by FBFL15_2140.
- 15-cis-phytoene + an oxidized electron acceptor <=> all-trans-phytofluene + AH2 in the intracellular. 15-cis-phytoene:acceptor oxidoreductase (EC 1.3.99.-, 1.3.99.28, 1.3.99.29, 1.3.99.30, 1.3.99.31), encoded by FBFL15_2140.
- all-trans-zeta-carotene + AH2 <=> all-trans-phytofluene + an oxidized electron acceptor in the intracellular. 15-cis-phytoene:acceptor oxidoreductase (EC 1.3.5.5, 1.3.99.-, 1.3.99.28, 1.3.99.29, 1.3.99.30, 1.3.99.31), encoded by FBFL15_2140.
- 2 H2O + an oxidized electron acceptor + neurosporene <=> all-trans-zeta-carotene + AH2 + dioxygen in the intracellular. zeta-Carotene, hydrogen-donor:oxygen oxidoreductase (EC 1.3.5.6, 1.3.99.26, 1.3.99.28, 1.3.99.30, 1.3.99.31), encoded by FBFL15_2140.
- neurosporene <=> beta-zeacarotene in the intracellular. carotenoid beta-end group lyase (decyclizing) (EC 5.5.1.-, 5.5.1.19), encoded by FBFL15_2138.
- beta-zeacarotene <=> 7,8-Dihydro-beta-carotene in the intracellular. carotenoid beta-end group lyase (decyclizing) (EC 5.5.1.19), encoded by FBFL15_2138.
- 2 Geranylgeranyl diphosphate <=> diphosphate(3-) + (1R,2R,3R)-prephytoene diphosphate in the intracellular. Geranylgeranyl-diphosphate:geranylgeranyl-diphosphate geranylgeranyltransferase (EC 2.5.1.32, 2.5.1.99), encoded by MetaCyc_GHGD_2141_MONOMER.
- diphosphate(3-) + 15-cis-phytoene <=> (1R,2R,3R)-prephytoene diphosphate in the intracellular. prephytoene diphosphate:geranylgeranyl-diphosphate geranylgeranyltransferase (EC 2.5.1.32), encoded by MetaCyc_GHGD_2141_MONOMER.

Genes: FBFL15_2138, FBFL15_2142, FBFL15_2140, MetaCyc_GHGD_2141_MONOMER

Subsystem: Carotenoid biosynthesis